2702.176 (emmamglass/bacterialvaginosis_interactions): Carbon fixation in photosynthetic organisms
Organism: Gardnerella vaginalis
3 reactions and 4 genes.
The model file names no subsystems; reactions are grouped by the subsystem or pathway that their identifiers have in BiGG, VMH, KEGG or MetaCyc, so a group may be only a fragment of its pathway.
Identifiers like gvg:HMPREF0421_20576 are KEGG genes, often of other species, which seem to stand in for this genome's matching genes.

1. D-fructose-6-phosphate D-erythrose-4-phosphate-lyase (adding phosphate, acetyl-phosphate-forming), EC 4.1.2.22
   6-O-phosphonato-beta-D-fructofuranose + Phosphate -> H2O + Acetylphosphate + D-Erythrose4-phosphate  (cytosol)
   Genes: gvg:HMPREF0421_20576

2. Transketolase, Putative, EC 2.2.1.1
   D-fructose-6-phosphate + Glyceraldehyde3-phosphate <-> D-Xylulose5-phosphate + D-Erythrose4-phosphate  (cytosol)
   Genes: gvh:HMPREF9231_0780 or apv:Apar_0129

3. Sedoheptulose 1,7-Bisphosphate D-Glyceraldehyde-3-Phosphate-Lyase, EC 4.1.2.-, 4.1.2.13
   Glycerone-phosphate + D-Erythrose4-phosphate <-> Sedoheptulose 1,7-bisphosphate  (cytosol)
   Genes: gvg:HMPREF0421_20056